AGORA2 Bacillus cereus BAG1X1 1: Starch and sucrose metabolism
Organism: Bacillus cereus BAG1X1 1
24 reactions and 23 genes.

1. Alpha-Amylase, Extracellular (Strch1 -> Strch2)
   8 H2O + starch, structure 1 (1,6-{7[1,4-Glc], 4[1,4-Glc]}) → 8 D-glucose + starch, structure 2 (1,6-{2[1,4-Glc], [1,4-Glc]})  (extracellular space)
   MetaNetX MNXR95832

2. Oligo-1, 6-Glucosidase (Strch2 ->Strch3), Extracellular
   H2O + starch, structure 2 (1,6-{2[1,4-Glc], [1,4-Glc]}) → D-glucose + Maltose  (extracellular space)
   MetaNetX MNXR102084

3. Alpha-Amylase, Extracellular (Glygn2 -> Glygn4)
   glycogen, structure 2 (glycogenin-1,6-{7[1,4-Glc], 4[1,4-Glc]}) + 8 H2O → 8 D-glucose + glycogen, structure 4 (glycogenin-1,6-{2[1,4-Glc], [1,4-Glc]})  (extracellular space)
   MetaNetX MNXR95833

4. Oligo-1, 6-Glucosidase (Glygn4 -> Glygn5), Extracellular
   glycogen, structure 4 (glycogenin-1,6-{2[1,4-Glc], [1,4-Glc]}) + H2O → D-glucose + glycogen, structure 5 (glycogenin-2[1,4-Glc])  (extracellular space)
   MetaNetX MNXR102083

5. Glucoamylase, Extracellular (Glygn5 -> Malt)
   glycogen, structure 5 (glycogenin-2[1,4-Glc]) + H2O → Tyr-194 of apo-glycogenin protein (primer for glycogen synthesis) + Maltose  (extracellular space)
   MetaNetX MNXR100033

6. 1,4-beta-D-Glucan glucohydrolase, EC 3.2.1.21
   cellobiose + H2O → 2 D-glucose  (cytosol)
   Genes: ICC_RS08950
   MetaNetX MNXR6106

7. beta-glucosidase (methyl-alpha-D-glucoside), EC 3.2.1.21
   H2O + alpha-Methyl-D-glucoside ⇌ D-glucose + methanol  (cytosol)
   Genes: ICC_RS08950
   MetaNetX MNXR94312

8. beta-glucosidase, EC 3.2.1.21
   H2O + beta-Methylglucoside ⇌ D-glucose + methanol  (cytosol)
   Genes: ICC_RS08950
   MetaNetX MNXR94313

9. Sucrose:sucrose 1F-beta-D-fructosyltransferase
   2 Sucrose ⇌ 1F-beta-D-Fructosylsucrose + D-glucose  (cytosol)
   Genes: WP_016083572.1 or ICC_RS04270 or WP_016080041.1 or ICC_RS28125

10. Maltodextrin glucosidase (dextrin), EC 3.2.1.20
   Dextrin + 5 H2O → 6 D-glucose  (cytosol)
   Genes: ICC_RS07595 or WP_029443163.1
   MetaNetX MNXR94314

11. glycogen synthase (ADPGlc), EC 2.4.1.21
   ADP alpha-D-glucoside(2-) → ADP + Glycogen + H+  (cytosol)
   Genes: ICC_RS03325
   MetaNetX MNXR80378

12. glycogen phosphorylase
   Glycogen + phosphate → D-Glucose 1-phosphate  (cytosol)
   Genes: ICC_RS03330
   MetaNetX MNXR93939

13. 3 phospho D glyceroyl phosphate alpha D glucose 1 phosphate 6 phosphotransferase
   3-Phospho-D-glyceroyl phosphate + D-Glucose 1-phosphate → 3-Phospho-D-glycerate + Alpha-D-Glucose 1,6-bisphosphate  (cytosol)
   Genes: ICC_RS04735

14. Glucose-1-phosphate cytidylyltransferase (EC 2.7.7.33)
   CTP + D-Glucose 1-phosphate + H+ ⇌ CDPglucose + Diphosphate  (cytosol)
   Genes: WP_016080884.1 or ICC_RS11100
   MetaNetX MNXR71287

15. D Glucose 1 phosphate D glucose 1 phosphate 6 phosphotransferase irreversible
   2 D-Glucose 1-phosphate + H+ → Alpha-D-Glucose 1,6-bisphosphate + D-glucose  (cytosol)
   Genes: WP_016079918.1

16. Isomaltose 6-alpha-D-glucanohydrolase, EC 3.2.1.10
   H2O + Isomaltose, Brachiose → 2 D-glucose  (cytosol)
   Genes: WP_029443163.1 or ICC_RS07595
   MetaNetX MNXR93734

17. Maltodextrin glucosidase (maltoheptaose), EC 3.2.1.1
   H2O + maltoheptaose → D-glucose + Maltohexaose  (cytosol)
   Genes: WP_029443163.1 or ICC_RS07595
   MetaNetX MNXR94230

18. Maltodextrin glucosidase (maltohexaose), EC 3.2.1.1
   H2O + Maltohexaose → D-glucose + maltopentaose  (cytosol)
   Genes: ICC_RS07595 or WP_029443163.1
   MetaNetX MNXR94229

19. Maltodextrin glucosidase (maltopentaose), EC 3.2.1.1
   H2O + maltopentaose → D-glucose + Maltotetraose  (cytosol)
   Genes: ICC_RS07595 or WP_029443163.1
   MetaNetX MNXR93798

20. Maltodextrin glucosidase (maltotetraose), EC 3.2.1.1
   H2O + Maltotetraose → D-glucose + maltotriose  (cytosol)
   Genes: ICC_RS07595 or WP_029443163.1
   MetaNetX MNXR94228

21. Maltodextrin Glucosidase (Maltotriose), EC 3.2.1.20
   H2O + maltotriose → D-glucose + Maltose  (cytosol)
   Genes: ICC_RS07595 or WP_029443163.1
   MetaNetX MNXR101619

22. Alpha-Glucosidase, EC 3.2.1.20
   H2O + Maltose → 2 D-glucose  (cytosol)
   Genes: (WP_029443163.1 or ICC_RS07595) or (ICC_RS29035 or WP_016083681.1)
   KEGG R00028; MetaNetX MNXR101350

23. maltose O-acetyltransferase, EC 2.3.1.79
   Acetyl-CoA + Maltose ⇌ Acetyl-maltose + CoA  (cytosol)
   Genes: (ICC_RS04420 or WP_000845631.1 or ICC_RS12500 or ICC_RS11180) or (ICC_RS31860 or ICC_RS10490 or ICC_RS15070)
   MetaNetX MNXR3392

24. trehalose-6-phosphate hydrolase, EC 3.2.1.93
   H2O + alpha,alpha-Trehalose 6-phosphate → D-Glucose 6-phosphate + D-glucose  (cytosol)
   Genes: ICC_RS27960
   MetaNetX MNXR93690

Genes: ICC_RS08950, ICC_RS07595, WP_029443163.1, ICC_RS04735, WP_016080884.1, ICC_RS11100, WP_016079918.1, ICC_RS03330, ICC_RS03325, ICC_RS29035, WP_016083681.1, ICC_RS04420, WP_000845631.1, ICC_RS12500, ICC_RS11180, ICC_RS31860, ICC_RS10490, ICC_RS15070, WP_016083572.1, ICC_RS04270, WP_016080041.1, ICC_RS28125, ICC_RS27960